One subsystem of Lactobacillus paracasei strain B2 (Tjmoutinho/Lactobacillus), a genome-scale metabolic model of Lacticaseibacillus paracasei: 3 reactions and 3 genes.
The model file names no subsystems; reactions are grouped by the subsystem or pathway that their identifiers have in BiGG, VMH, KEGG or MetaCyc, so a group may be only a fragment of its pathway.

reaction | equation | compartment | EC | gene rule | PMID
trans-3-Chloro-2-propene-1-ol:NAD+ oxidoreductase | NAD + trans-3-Chloro-2-propene-1-ol <=> NADH + H+ + 3-Chloroallyl aldehyde | cytosol | 1.1.1.1 | 1597_._135_._peg_._1856 or 1597_._135_._peg_._954 | -
cis-3-Chloro-2-propene-1-ol:NAD+ oxidoreductase | NAD + cis-3-Chloro-2-propene-1-ol <=> NADH + H+ + cis-3-Chloroallyl aldehyde | cytosol | 1.1.1.1 | 1597_._135_._peg_._1856 or 1597_._135_._peg_._954 | -
dichloromethane chloride-lyase (adding H2O; chloride-hydrolysing; formaldehyde-forming) | H2O + Dichloromethane <=> Formaldehyde + 2 H+ + 2 Cl- | cytosol | 4.5.1.3 | 1597_._135_._peg_._1166 | -

Genes: 1597_._135_._peg_._1856, 1597_._135_._peg_._954, 1597_._135_._peg_._1166

Subsystem: Chloroalkane and chloroalkene degradation